blankName (JBiaggi/GECKO): Valine, leucine and isoleucine degradation
Organism: Yarrowia lipolytica CLIB122
6 reactions and 6 genes.

reaction | equation | compartment | EC | gene rule | PMID
4-methyl-2-oxopentanoate dehydrogenase | NAD [mitochondrion] + coenzyme A [mitochondrion] + 4-methyl-2-oxopentanoate [mitochondrion] + 0.844042 prot_standard [cytoplasm] -> 3-methylbutanoyl-CoA [mitochondrion] + NADH [mitochondrion] + carbon dioxide [mitochondrion] | several | - | - | -
3-methylbutanoyl-CoA dehydrogenase; | 3-methylbutanoyl-CoA [mitochondrion] + FAD [mitochondrion] + 0.393288 prot_Q6C2U7 [cytoplasm] + 0.451557 prot_Q6C806 [cytoplasm] + 0.483988 prot_Q6C8C6 [cytoplasm] + 0.474633 prot_Q6C9S7 [cytoplasm] -> 3-methylcrotonyl-CoA [mitochondrion] + FADH2 [mitochondrion] | several | - | YALI0D08690g and YALI0F05038g and YALI0D20768g and YALI0D23815g | -
3-methylcrotonyl-CoA carboxylase | 3-methylcrotonyl-CoA + bicarbonate + ATP -> 3-methylglutaconyl-CoA + ADP + phosphate | mitochondrion | - | YALI0D12573g | -
3-methylglutaconyl-CoA dehydratase | 3-methylglutaconyl-CoA [mitochondrion] + H2O [mitochondrion] + 1.29724 prot_Q6CEM0 [cytoplasm] -> 3-hydroxy-3-methylglutaryl-CoA [mitochondrion] | several | - | YALI0B14619g | -
3-methyl-2-oxopentanoate dehydrogenase | NAD [mitochondrion] + 3-methyl-2-oxobutanoate [mitochondrion] + coenzyme A [mitochondrion] + 0.223362 prot_Q6C2U7 [cytoplasm] + 0.256455 prot_Q6C806 [cytoplasm] + 0.274874 prot_Q6C8C6 [cytoplasm] + 0.269561 prot_Q6C9S7 [cytoplasm] -> 2-methylpropanoyl-CoA [mitochondrion] + NADH [mitochondrion] + carbon dioxide [mitochondrion] | several | - | YALI0D08690g and YALI0F05038g and YALI0D20768g and YALI0D23815g | -
(S)3-methyl-2-oxopentanoate dehydrogenase | NAD [mitochondrion] + (S)-3-methyl-2-oxopentanoate [mitochondrion] + coenzyme A [mitochondrion] + 0.232919 prot_Q6C2U7 [cytoplasm] + 0.267428 prot_Q6C806 [cytoplasm] + 0.286635 prot_Q6C8C6 [cytoplasm] + 0.281095 prot_Q6C9S7 [cytoplasm] -> (S)-2-methylbutanoyl-CoA [mitochondrion] + NADH [mitochondrion] + carbon dioxide [mitochondrion] | several | - | YALI0D08690g and YALI0F05038g and YALI0D20768g and YALI0D23815g | -

Genes: YALI0D08690g, YALI0F05038g, YALI0D20768g, YALI0D23815g, YALI0D12573g, YALI0B14619g